# Biosynthesis of amino acids - Kluyveromyces lactis
KEGG pathway kla01230
Organism: Kluyveromyces lactis (Eukaryotes > Fungi > Ascomycetes > Saccharomycetes)
Genes are placed on KEGG's reference pathway by orthology. The organism may not use every step.
Class: Pathway map

This map presents a modular architecture of the biosynthesis pathways of twenty amino acids, which may be viewed as consisting of the core part and its extensions. The core part is the KEGG module for conversion of three-carbon compounds from glyceraldehyde-3P to pyruvate, together with the pathways around serine and glycine. This KEGG module is the most conserved one in the KEGG MODULE database and is found in almost all the completely sequenced genomes. The extensions are the pathways containing the reaction modules RM001, RM033, RM032, and RM002 for biosynthesis of branched-chain amino acids (left) and basic amino acids (bottom), and the pathways for biosynthesis of histidine and aromatic amino acids (top right). It is interesting to note that the so-called essential amino acids that cannot be synthesized in human and other organisms generally appear in these extensions. Furthermore, the bottom extension of basic amino acids appears to be most divergent containing multiple pathways for lysine biosynthesis and multiple gene sets for arginine biosynthesis.

[Valine/isoleucine biosynthesis, pyruvate => valine / 2-oxobutanoate => isoleucine (module M00019, complete in this genome)]
(1) Pyruvate => (S)-2-Acetolactate. (S)-2-Acetolactate + CO2 <=> 2 Pyruvate (R00226, EC 2.2.1.6). Catalysed by acetolactate synthase I/II/III large subunit: KLLA0_B12584g; acetolactate synthase I/III small subunit: KLLA0_F12364g.
(2) (S)-2-Acetolactate <=> 3-Hydroxy-3-methyl-2-oxobutanoic acid (R05071, EC 1.1.1.86). Catalysed by ketol-acid reductoisomerase: KLLA0_A02673g.
(3) 3-Hydroxy-3-methyl-2-oxobutanoic acid => (R)-2,3-Dihydroxy-3-methylbutanoate. (R)-2,3-Dihydroxy-3-methylbutanoate + NADP+ <=> 3-Hydroxy-3-methyl-2-oxobutanoic acid + NADPH + H+ (R04440, EC 1.1.1.86). Catalysed by ketol-acid reductoisomerase: KLLA0_A02673g.
* Alternative to steps 2-3: (S)-2-Acetolactate => (R)-2,3-Dihydroxy-3-methylbutanoate. (R)-2,3-Dihydroxy-3-methylbutanoate + NADP+ <=> (S)-2-Acetolactate + NADPH + H+ (R04439, EC 1.1.1.86). Catalysed by ketol-acid reductoisomerase: KLLA0_A02673g.
(4) (R)-2,3-Dihydroxy-3-methylbutanoate => 3-Methyl-2-oxobutanoic acid. (R)-2,3-Dihydroxy-3-methylbutanoate <=> 3-Methyl-2-oxobutanoic acid + H2O (R04441, EC 4.2.1.9). Catalysed by dihydroxy-acid dehydratase: KLLA0_F22022g.
(5) 3-Methyl-2-oxobutanoic acid <=> L-Valine. L-Valine + 2-Oxoglutarate <=> 3-Methyl-2-oxobutanoic acid + L-Glutamate (R01214, EC 2.6.1.42). Catalysed by branched-chain amino acid aminotransferase: KLLA0_A10307g.
(6) New starting compound: 2-Oxobutanoate => (S)-2-Aceto-2-hydroxybutanoate. Pyruvate + 2-Oxobutanoate <=> (S)-2-Aceto-2-hydroxybutanoate + CO2 (R08648, EC 2.2.1.6). Catalysed by acetolactate synthase I/II/III large subunit: KLLA0_B12584g; acetolactate synthase I/III small subunit: KLLA0_F12364g.
(7) (S)-2-Aceto-2-hydroxybutanoate <=> (R)-3-Hydroxy-3-methyl-2-oxopentanoate (R05069, EC 1.1.1.86). Catalysed by ketol-acid reductoisomerase: KLLA0_A02673g.
(8) (R)-3-Hydroxy-3-methyl-2-oxopentanoate => (R)-2,3-Dihydroxy-3-methylpentanoate. (R)-2,3-Dihydroxy-3-methylpentanoate + NADP+ <=> (R)-3-Hydroxy-3-methyl-2-oxopentanoate + NADPH + H+ (R05068, EC 1.1.1.86). Catalysed by ketol-acid reductoisomerase: KLLA0_A02673g.
(9) (R)-2,3-Dihydroxy-3-methylpentanoate => (S)-3-Methyl-2-oxopentanoic acid. (R)-2,3-Dihydroxy-3-methylpentanoate <=> (S)-3-Methyl-2-oxopentanoic acid + H2O (R05070, EC 4.2.1.9). Catalysed by dihydroxy-acid dehydratase: KLLA0_F22022g.
(10) (S)-3-Methyl-2-oxopentanoic acid <=> L-Isoleucine. L-Isoleucine + 2-Oxoglutarate <=> (S)-3-Methyl-2-oxopentanoic acid + L-Glutamate (R02199, EC 2.6.1.42). Catalysed by branched-chain amino acid aminotransferase: KLLA0_A10307g.

[Methionine biosynthesis, aspartate => homoserine => methionine (module M00017, complete in this genome)]
(1) L-Aspartate => 4-Phospho-L-aspartate. ATP + L-Aspartate <=> ADP + 4-Phospho-L-aspartate (R00480, EC 2.7.2.4). Catalysed by aspartate kinase: KLLA0_F27599g.
(2) 4-Phospho-L-aspartate => L-Aspartate 4-semialdehyde. L-Aspartate 4-semialdehyde + Orthophosphate + NADP+ <=> 4-Phospho-L-aspartate + NADPH + H+ (R02291, EC 1.2.1.11). Catalysed by aspartate-semialdehyde dehydrogenase: KLLA0_D16731g.
(3) L-Aspartate 4-semialdehyde => L-Homoserine. L-Homoserine + NAD+ <=> L-Aspartate 4-semialdehyde + NADH + H+ (R01773, EC 1.1.1.3). Catalysed by homoserine dehydrogenase: KLLA0_B03872g. Alternatively: L-Homoserine + NADP+ <=> L-Aspartate 4-semialdehyde + NADPH + H+ (R01775, EC 1.1.1.3). Catalysed by homoserine dehydrogenase: KLLA0_B03872g.
(4) L-Homoserine => O-Succinyl-L-homoserine. Succinyl-CoA + L-Homoserine <=> CoA + O-Succinyl-L-homoserine (R01777, EC 2.3.1.46). Catalysed by homoserine O-acetyltransferase/O-succinyltransferase: KLLA0_C02013g.
(5) O-Succinyl-L-homoserine => L-Cystathionine. O-Succinyl-L-homoserine + L-Cysteine <=> L-Cystathionine + Succinate (R03260, EC 2.5.1.48). Catalysed by cystathionine gamma-synthase: KLLA0_B04378g.
(6) From the product of step 3: L-Homoserine => O-Phospho-L-homoserine. ATP + L-Homoserine <=> ADP + O-Phospho-L-homoserine (R01771, EC 2.7.1.39). Catalysed by homoserine kinase: KLLA0_E11551g.
(7) O-Phospho-L-homoserine => L-Cystathionine. Reaction R13363. No gene is listed for this step.
(8) L-Cystathionine => L-Homocysteine. L-Cystathionine + H2O <=> L-Homocysteine + Ammonia + Pyruvate (R01286, EC 4.4.1.13). Catalysed by cysteine-S-conjugate beta-lyase: KLLA0_C17028g.
(9) L-Homocysteine => L-Methionine. 5-Methyltetrahydropteroyltri-L-glutamate + L-Homocysteine <=> Tetrahydropteroyltri-L-glutamate + L-Methionine (R04405, EC 2.1.1.14). Catalysed by 5-methyltetrahydropteroyltriglutamate--homocysteine methyltransferase: KLLA0_E20065g.

[Histidine biosynthesis, PRPP => histidine (module M00026, complete in this genome)]
(1) 5-Phospho-alpha-D-ribose 1-diphosphate => 1-(5-Phospho-D-ribosyl)-ATP. 1-(5-Phospho-D-ribosyl)-ATP + Diphosphate <=> ATP + 5-Phospho-alpha-D-ribose 1-diphosphate (R01071, EC 2.4.2.17). Catalysed by ATP phosphoribosyltransferase: KLLA0_F27489g.
(2) 1-(5-Phospho-D-ribosyl)-ATP => Phosphoribosyl-AMP. 1-(5-Phospho-D-ribosyl)-ATP + H2O <=> Phosphoribosyl-AMP + Diphosphate (R04035, EC 3.6.1.31). Catalysed by phosphoribosyl-ATP pyrophosphohydrolase / phosphoribosyl-AMP cyclohydrolase / histidinol dehydrogenase: KLLA0_C01452g.
(3) Phosphoribosyl-AMP => 5-(5-Phospho-D-ribosylaminoformimino)-1-(5-phosphoribosyl)-imidazole-4-carboxamide. Phosphoribosyl-AMP + H2O <=> 5-(5-Phospho-D-ribosylaminoformimino)-1-(5-phosphoribosyl)-imidazole-4-carboxamide (R04037, EC 3.5.4.19). Catalysed by phosphoribosyl-ATP pyrophosphohydrolase / phosphoribosyl-AMP cyclohydrolase / histidinol dehydrogenase: KLLA0_C01452g.
(4) 5-(5-Phospho-D-ribosylaminoformimino)-1-(5-phosphoribosyl)-imidazole-4-carboxamide <=> N-(5'-Phospho-D-1'-ribulosylformimino)-5-amino-1-(5''-phospho-D-ribosyl)-4-imidazolecarboxamide (R04640, EC 5.3.1.16). Catalysed by phosphoribosylformimino-5-aminoimidazole carboxamide ribotide isomerase: KLLA0_D16148g.
(5) N-(5'-Phospho-D-1'-ribulosylformimino)-5-amino-1-(5''-phospho-D-ribosyl)-4-imidazolecarboxamide => D-erythro-1-(Imidazol-4-yl)glycerol 3-phosphate. N-(5'-Phospho-D-1'-ribulosylformimino)-5-amino-1-(5''-phospho-D-ribosyl)-4-imidazolecarboxamide + L-Glutamine <=> D-erythro-1-(Imidazol-4-yl)glycerol 3-phosphate + 1-(5'-Phosphoribosyl)-5-amino-4-imidazolecarboxamide + L-Glutamate (R04558, EC 4.3.2.10). Catalysed by imidazole glycerol-phosphate synthase: KLLA0_F06578g.
(6) D-erythro-1-(Imidazol-4-yl)glycerol 3-phosphate => 3-(Imidazol-4-yl)-2-oxopropyl phosphate. D-erythro-1-(Imidazol-4-yl)glycerol 3-phosphate <=> 3-(Imidazol-4-yl)-2-oxopropyl phosphate + H2O (R03457, EC 4.2.1.19). Catalysed by imidazoleglycerol-phosphate dehydratase: KLLA0_F00968g.
(7) 3-(Imidazol-4-yl)-2-oxopropyl phosphate => L-Histidinol phosphate. L-Histidinol phosphate + 2-Oxoglutarate <=> 3-(Imidazol-4-yl)-2-oxopropyl phosphate + L-Glutamate (R03243, EC 2.6.1.9). Catalysed by histidinol-phosphate aminotransferase: KLLA0_F03509g.
(8) L-Histidinol phosphate => L-Histidinol. L-Histidinol phosphate + H2O <=> L-Histidinol + Orthophosphate (R03013, EC 3.1.3.15). Catalysed by histidinol-phosphatase (PHP family): KLLA0_A08470g.
(9) L-Histidinol => L-Histidinal. L-Histidinol + NAD+ <=> L-Histidinal + NADH + H+ (R03012, EC 1.1.1.23). Catalysed by phosphoribosyl-ATP pyrophosphohydrolase / phosphoribosyl-AMP cyclohydrolase / histidinol dehydrogenase: KLLA0_C01452g.
(10) L-Histidinal => L-Histidine. L-Histidinal + H2O + NAD+ <=> L-Histidine + NADH + H+ (R01163, EC 1.1.1.23). Catalysed by phosphoribosyl-ATP pyrophosphohydrolase / phosphoribosyl-AMP cyclohydrolase / histidinol dehydrogenase: KLLA0_C01452g.

[Shikimate pathway, phosphoenolpyruvate + erythrose-4P => chorismate (module M00022, complete in this genome)]
(1) Phosphoenolpyruvate + D-Erythrose 4-phosphate => 2-Dehydro-3-deoxy-D-arabino-heptonate 7-phosphate. Phosphoenolpyruvate + D-Erythrose 4-phosphate + H2O <=> 2-Dehydro-3-deoxy-D-arabino-heptonate 7-phosphate + Orthophosphate (R01826, EC 2.5.1.54). Catalysed by 3-deoxy-7-phosphoheptulonate synthase: KLLA0_F06556g, KLLA0_F18744g.
(2) 2-Dehydro-3-deoxy-D-arabino-heptonate 7-phosphate => 3-Dehydroquinate. 2-Dehydro-3-deoxy-D-arabino-heptonate 7-phosphate <=> 3-Dehydroquinate + Orthophosphate (R03083, EC 4.2.3.4). Catalysed by pentafunctional AROM polypeptide: KLLA0_F19712g.
(3) 3-Dehydroquinate => 3-Dehydroshikimate. 3-Dehydroquinate <=> 3-Dehydroshikimate + H2O (R03084, EC 4.2.1.10). Catalysed by pentafunctional AROM polypeptide: KLLA0_F19712g.
(4) 3-Dehydroshikimate => Shikimate. Shikimate + NADP+ <=> 3-Dehydroshikimate + NADPH + H+ (R02413, EC 1.1.1.25). Catalysed by pentafunctional AROM polypeptide: KLLA0_F19712g.
(5) Shikimate => Shikimate 3-phosphate. ATP + Shikimate <=> ADP + Shikimate 3-phosphate (R02412, EC 2.7.1.71). Catalysed by pentafunctional AROM polypeptide: KLLA0_F19712g.
(6) Shikimate 3-phosphate => 5-O-(1-Carboxyvinyl)-3-phosphoshikimate. Phosphoenolpyruvate + Shikimate 3-phosphate <=> Orthophosphate + 5-O-(1-Carboxyvinyl)-3-phosphoshikimate (R03460, EC 2.5.1.19). Catalysed by pentafunctional AROM polypeptide: KLLA0_F19712g.
(7) 5-O-(1-Carboxyvinyl)-3-phosphoshikimate => Chorismate. 5-O-(1-Carboxyvinyl)-3-phosphoshikimate <=> Chorismate + Orthophosphate (R01714, EC 4.2.3.5). Catalysed by chorismate synthase: KLLA0_E09065g.

[Lysine biosynthesis, AAA pathway, 2-oxoglutarate => 2-aminoadipate => lysine (module M00030, complete in this genome)]
(1) 2-Oxoglutarate + Acetyl-CoA => (R)-2-Hydroxybutane-1,2,4-tricarboxylate. Acetyl-CoA + H2O + 2-Oxoglutarate <=> (R)-2-Hydroxybutane-1,2,4-tricarboxylate + CoA (R00271, EC 2.3.3.14). Catalysed by homocitrate synthase: KLLA0_E23695g, KLLA0_F05489g.
(2) (R)-2-Hydroxybutane-1,2,4-tricarboxylate => (Z)-But-1-ene-1,2,4-tricarboxylate. (R)-2-Hydroxybutane-1,2,4-tricarboxylate <=> (Z)-But-1-ene-1,2,4-tricarboxylate + H2O (R03444, EC 4.2.1.-). Catalysed by homoaconitase: KLLA0_C03432g.
(3) (Z)-But-1-ene-1,2,4-tricarboxylate => Homoisocitrate. Homoisocitrate <=> (Z)-But-1-ene-1,2,4-tricarboxylate + H2O (R04371, EC 4.2.1.36). Catalysed by homoaconitate hydratase: KLLA0_C15125g.
(4) Homoisocitrate => 2-Oxoadipate. Homoisocitrate + NAD+ <=> 2-Oxoadipate + CO2 + NADH + H+ (R01934, EC 1.1.1.87). Catalysed by homoisocitrate dehydrogenase: KLLA0_E08339g.
(5) 2-Oxoadipate <=> L-2-Aminoadipate. L-2-Aminoadipate + 2-Oxoglutarate <=> 2-Oxoadipate + L-Glutamate (R01939, EC 2.6.1.39). Catalysed by aromatic amino acid aminotransferase I / 2-aminoadipate transaminase: KLLA0_A04906g, KLLA0_F10021g.
(6) L-2-Aminoadipate => L-2-Aminoadipate adenylate. L-2-Aminoadipate + ATP <=> L-2-Aminoadipate adenylate + Diphosphate (R03098, EC 1.2.1.95). Catalysed by L-2-aminoadipate reductase: KLLA0_B09218g.
(7) L-2-Aminoadipate adenylate => alpha-Aminoadipoyl-S-acyl enzyme. L-2-Aminoadipate adenylate + Holo-Lys2 <=> alpha-Aminoadipoyl-S-acyl enzyme + AMP (R04863, EC 1.2.1.95). Catalysed by L-2-aminoadipate reductase: KLLA0_B09218g.
(8) alpha-Aminoadipoyl-S-acyl enzyme => L-2-Aminoadipate 6-semialdehyde. alpha-Aminoadipoyl-S-acyl enzyme + NADPH + H+ <=> L-2-Aminoadipate 6-semialdehyde + Holo-Lys2 + NADP+ (R04390, EC 1.2.1.95). Catalysed by L-2-aminoadipate reductase: KLLA0_B09218g.
(9) L-2-Aminoadipate 6-semialdehyde => N6-(L-1,3-Dicarboxypropyl)-L-lysine. N6-(L-1,3-Dicarboxypropyl)-L-lysine + NADP+ + H2O <=> L-Glutamate + L-2-Aminoadipate 6-semialdehyde + NADPH + H+ (R02315, EC 1.5.1.10). Catalysed by saccharopine dehydrogenase (NADP+, L-glutamate forming): KLLA0_C18744g.
(10) N6-(L-1,3-Dicarboxypropyl)-L-lysine => L-Lysine. N6-(L-1,3-Dicarboxypropyl)-L-lysine + NAD+ + H2O <=> L-Lysine + 2-Oxoglutarate + NADH + H+ (R00715, EC 1.5.1.7). Catalysed by saccharopine dehydrogenase (NAD+, L-lysine forming): KLLA0_E07987g.

[Tryptophan biosynthesis, chorismate => tryptophan (module M00023, complete in this genome)]
(1) Chorismate => Anthranilate. Chorismate + Ammonia <=> Anthranilate + Pyruvate + H2O (R00985, EC 4.1.3.27). Catalysed by anthranilate synthase / indole-3-glycerol phosphate synthase: KLLA0_B14366g; anthranilate synthase component I: KLLA0_E19999g. Alternatively: Chorismate + L-Glutamine <=> Anthranilate + Pyruvate + L-Glutamate (R00986, EC 4.1.3.27). Catalysed by anthranilate synthase / indole-3-glycerol phosphate synthase: KLLA0_B14366g; anthranilate synthase component I: KLLA0_E19999g.
(2) Anthranilate => N-(5-Phospho-D-ribosyl)anthranilate. N-(5-Phospho-D-ribosyl)anthranilate + Diphosphate <=> Anthranilate + 5-Phospho-alpha-D-ribose 1-diphosphate (R01073, EC 2.4.2.18). Catalysed by anthranilate phosphoribosyltransferase: KLLA0_E21561g.
(3) N-(5-Phospho-D-ribosyl)anthranilate <=> 1-(2-Carboxyphenylamino)-1-deoxy-D-ribulose 5-phosphate (R03509, EC 5.3.1.24). Catalysed by phosphoribosylanthranilate isomerase: KLLA0_E17645g.
(4) 1-(2-Carboxyphenylamino)-1-deoxy-D-ribulose 5-phosphate => Indoleglycerol phosphate. 1-(2-Carboxyphenylamino)-1-deoxy-D-ribulose 5-phosphate <=> Indoleglycerol phosphate + CO2 + H2O (R03508, EC 4.1.1.48). Catalysed by anthranilate synthase / indole-3-glycerol phosphate synthase: KLLA0_B14366g.
(5) Indoleglycerol phosphate => L-Tryptophan. L-Serine + Indoleglycerol phosphate <=> L-Tryptophan + D-Glyceraldehyde 3-phosphate + H2O (R02722, EC 4.2.1.20). Catalysed by tryptophan synthase: KLLA0_E10649g.

[Glycolysis, core module involving three-carbon compounds (module M00002, complete in this genome)]
(1) Glycerone phosphate <=> D-Glyceraldehyde 3-phosphate. D-Glyceraldehyde 3-phosphate <=> Glycerone phosphate (R01015, EC 5.3.1.1). Catalysed by triosephosphate isomerase (TIM): KLLA0_F18832g.
(2) D-Glyceraldehyde 3-phosphate <=> 3-Phospho-D-glyceroyl phosphate. D-Glyceraldehyde 3-phosphate + Orthophosphate + NAD+ <=> 3-Phospho-D-glyceroyl phosphate + NADH + H+ (R01061, EC 1.2.1.12). Catalysed by glyceraldehyde 3-phosphate dehydrogenase (phosphorylating): KLLA0_A11858g, KLLA0_F09141g, KLLA0_F20988g.
(3) 3-Phospho-D-glyceroyl phosphate <=> 3-Phospho-D-glycerate. ATP + 3-Phospho-D-glycerate <=> ADP + 3-Phospho-D-glyceroyl phosphate (R01512, EC 2.7.2.3). Catalysed by phosphoglycerate kinase: KLLA0_A11011g.
(4) 3-Phospho-D-glycerate <=> 2-Phospho-D-glycerate. 2-Phospho-D-glycerate <=> 3-Phospho-D-glycerate (R01518, EC 5.4.2.11). Catalysed by 2,3-bisphosphoglycerate-dependent phosphoglycerate mutase: KLLA0_C04081g, KLLA0_E11859g.
(5) 2-Phospho-D-glycerate <=> Phosphoenolpyruvate. 2-Phospho-D-glycerate <=> Phosphoenolpyruvate + H2O (R00658, EC 4.2.1.11). Catalysed by enolase 1/2/3: KLLA0_A09185g.
(6) Phosphoenolpyruvate => Pyruvate. ATP + Pyruvate <=> ADP + Phosphoenolpyruvate (R00200, EC 2.7.1.40). Catalysed by pyruvate kinase: KLLA0_F23397g.

[Ornithine biosynthesis, glutamate => ornithine (module M00028, complete in this genome)]
(1) L-Glutamate => N-Acetyl-L-glutamate. Acetyl-CoA + L-Glutamate <=> CoA + N-Acetyl-L-glutamate (R00259, EC 2.3.1.1). Catalysed by amino-acid N-acetyltransferase: KLLA0_D06523g; glutamate N-acetyltransferase / amino-acid N-acetyltransferase: KLLA0_F26268g.
(2) N-Acetyl-L-glutamate => N-Acetyl-L-glutamate 5-phosphate. ATP + N-Acetyl-L-glutamate <=> ADP + N-Acetyl-L-glutamate 5-phosphate (R02649, EC 2.7.2.8). Catalysed by N-acetyl-gamma-glutamyl-phosphate reductase / acetylglutamate kinase: KLLA0_C07997g.
(3) N-Acetyl-L-glutamate 5-phosphate => N-Acetyl-L-glutamate 5-semialdehyde. N-Acetyl-L-glutamate 5-semialdehyde + Orthophosphate + NADP+ <=> N-Acetyl-L-glutamate 5-phosphate + NADPH + H+ (R03443, EC 1.2.1.38). Catalysed by N-acetyl-gamma-glutamyl-phosphate reductase / acetylglutamate kinase: KLLA0_C07997g.
(4) N-Acetyl-L-glutamate 5-semialdehyde => N-Acetylornithine. N-Acetylornithine + 2-Oxoglutarate <=> N-Acetyl-L-glutamate 5-semialdehyde + L-Glutamate (R02283, EC 2.6.1.11). Catalysed by acetylornithine aminotransferase: KLLA0_E21077g.
(5) N-Acetylornithine => L-Ornithine. N-Acetylornithine + L-Glutamate <=> L-Ornithine + N-Acetyl-L-glutamate (R02282, EC 2.3.1.35). Catalysed by glutamate N-acetyltransferase / amino-acid N-acetyltransferase: KLLA0_F26268g.

[Pentose phosphate pathway, non-oxidative phase, fructose-6P => ribose-5P (module M00007, complete in this genome)]
(1) D-Fructose 6-phosphate + D-Glyceraldehyde 3-phosphate <=> D-Erythrose 4-phosphate + D-Xylulose 5-phosphate (R01067, EC 2.2.1.1). Catalysed by transketolase: KLLA0_B09152g.
(2) D-Erythrose 4-phosphate + D-Fructose 6-phosphate <=> Sedoheptulose 7-phosphate + D-Glyceraldehyde 3-phosphate. Sedoheptulose 7-phosphate + D-Glyceraldehyde 3-phosphate <=> D-Erythrose 4-phosphate + D-Fructose 6-phosphate (R08575, EC 2.2.1.2). Catalysed by transaldolase: KLLA0_A02607g.
(3) Sedoheptulose 7-phosphate + D-Glyceraldehyde 3-phosphate <=> D-Ribose 5-phosphate + D-Xylulose 5-phosphate (R01641, EC 2.2.1.1). Catalysed by transketolase: KLLA0_B09152g.
(4) D-Xylulose 5-phosphate <=> D-Ribulose 5-phosphate. D-Ribulose 5-phosphate <=> D-Xylulose 5-phosphate (R01529, EC 5.1.3.1). Catalysed by ribulose-phosphate 3-epimerase: KLLA0_E15071g.
(5) D-Ribulose 5-phosphate <=> D-Ribose 5-phosphate. D-Ribose 5-phosphate <=> D-Ribulose 5-phosphate (R01056, EC 5.3.1.6). Catalysed by ribose 5-phosphate isomerase A: KLLA0_C13541g.

[Citrate cycle, first carbon oxidation, oxaloacetate => 2-oxoglutarate (module M00010, complete in this genome)]
(1) Oxaloacetate + Acetyl-CoA => Citrate. Citrate + CoA <=> Acetyl-CoA + H2O + Oxaloacetate (R00351, EC 2.3.3.1). Catalysed by citrate synthase: KLLA0_E14235g, KLLA0_F12760g.
(2) Citrate => Isocitrate. Citrate <=> cis-Aconitate + H2O (R01325, EC 4.2.1.3). Catalysed by aconitate hydratase: KLLA0_C17314g. Then: Isocitrate <=> cis-Aconitate + H2O (R01900, EC 4.2.1.3). Catalysed by aconitate hydratase: KLLA0_C17314g. Alternatively: Citrate <=> Isocitrate (R01324, EC 4.2.1.3). Catalysed by aconitate hydratase: KLLA0_C17314g.
(3) Isocitrate => 2-Oxoglutarate. Isocitrate + NADP+ <=> Oxalosuccinate + NADPH + H+ (R01899, EC 1.1.1.42). Catalysed by isocitrate dehydrogenase: KLLA0_B03355g, KLLA0_F12342g. Then: Oxalosuccinate <=> 2-Oxoglutarate + CO2 (R00268, EC 1.1.1.42). Catalysed by isocitrate dehydrogenase: KLLA0_B03355g, KLLA0_F12342g. Alternatively: Isocitrate + NADP+ <=> 2-Oxoglutarate + CO2 + NADPH + H+ (R00267, EC 1.1.1.42). Catalysed by isocitrate dehydrogenase: KLLA0_B03355g, KLLA0_F12342g. Alternatively: Isocitrate + NAD+ <=> 2-Oxoglutarate + CO2 + NADH + H+ (R00709, EC 1.1.1.41). Catalysed by isocitrate dehydrogenase (NAD+): KLLA0_E03125g, KLLA0_F04103g.

[Serine biosynthesis, glycerate-3P => serine (module M00020, complete in this genome)]
(1) 3-Phospho-D-glycerate <=> 3-Phosphonooxypyruvate. 3-Phospho-D-glycerate + NAD+ <=> 3-Phosphonooxypyruvate + NADH + H+ (R01513, EC 1.1.1.95). Catalysed by D-3-phosphoglycerate dehydrogenase / 2-oxoglutarate reductase: KLLA0_C09306g.
(2) 3-Phosphonooxypyruvate <=> O-Phospho-L-serine. O-Phospho-L-serine + 2-Oxoglutarate <=> 3-Phosphonooxypyruvate + L-Glutamate (R04173, EC 2.6.1.52). Catalysed by phosphoserine aminotransferase: KLLA0_C04818g.
(3) O-Phospho-L-serine => L-Serine. O-Phospho-L-serine + H2O <=> L-Serine + Orthophosphate (R00582, EC 3.1.3.3). Catalysed by phosphoserine phosphatase: KLLA0_E16369g.

[Phenylalanine biosynthesis, chorismate => phenylpyruvate => phenylalanine (module M00024, complete in this genome)]
(1) Chorismate <=> Prephenate (R01715, EC 5.4.99.5). Catalysed by chorismate mutase: KLLA0_B08481g.
(2) Prephenate => Phenylpyruvate. Prephenate <=> Phenylpyruvate + H2O + CO2 (R01373, EC 4.2.1.51). Catalysed by prephenate dehydratase: KLLA0_E07173g.
(3) Phenylpyruvate => L-Phenylalanine. L-Phenylalanine + 2-Oxoglutarate <=> Phenylpyruvate + L-Glutamate (R00694, EC 2.6.1.1, 2.6.1.5, 2.6.1.57, 2.6.1.9). Catalysed by histidinol-phosphate aminotransferase: KLLA0_F03509g; aromatic amino acid aminotransferase I / 2-aminoadipate transaminase: KLLA0_A04906g, KLLA0_F10021g; aspartate aminotransferase, cytoplasmic: KLLA0_F17754g; aspartate aminotransferase, mitochondrial: KLLA0_F13640g.

[Tyrosine biosynthesis, chorismate => HPP => tyrosine (module M00025, complete in this genome)]
(1) Chorismate => Prephenate. Reaction R01715 (KLLA0_B08481g), as in step 1 of module M00024.
(2) Prephenate => 3-(4-Hydroxyphenyl)pyruvate. Prephenate + NADP+ <=> 3-(4-Hydroxyphenyl)pyruvate + CO2 + NADPH + H+ (R01730, EC 1.3.1.13). Catalysed by prephenate dehydrogenase (NADP+): KLLA0_E24729g.
(3) 3-(4-Hydroxyphenyl)pyruvate => L-Tyrosine. L-Tyrosine + 2-Oxoglutarate <=> 3-(4-Hydroxyphenyl)pyruvate + L-Glutamate (R00734, EC 2.6.1.1, 2.6.1.5, 2.6.1.57, 2.6.1.9). Catalysed by histidinol-phosphate aminotransferase: KLLA0_F03509g; aromatic amino acid aminotransferase I / 2-aminoadipate transaminase: KLLA0_A04906g, KLLA0_F10021g; aspartate aminotransferase, cytoplasmic: KLLA0_F17754g; aspartate aminotransferase, mitochondrial: KLLA0_F13640g.

[Proline biosynthesis, glutamate => proline (module M00015, complete in this genome)]
(1) L-Glutamate => L-Glutamyl 5-phosphate. ATP + L-Glutamate <=> ADP + L-Glutamyl 5-phosphate (R00239, EC 2.7.2.11). Catalysed by glutamate 5-kinase: KLLA0_C10296g.
(2) L-Glutamyl 5-phosphate => L-Glutamate 5-semialdehyde. L-Glutamate 5-semialdehyde + Orthophosphate + NADP+ <=> L-Glutamyl 5-phosphate + NADPH + H+ (R03313, EC 1.2.1.41). Catalysed by glutamate-5-semialdehyde dehydrogenase: KLLA0_A03982g.
(3) L-Glutamate 5-semialdehyde => (S)-1-Pyrroline-5-carboxylate. L-Glutamate 5-semialdehyde <=> (S)-1-Pyrroline-5-carboxylate + H2O (R03314). Non-enzymatic.
(4) (S)-1-Pyrroline-5-carboxylate => L-Proline. L-Proline + NADP+ <=> (S)-1-Pyrroline-5-carboxylate + NADPH + H+ (R01251, EC 1.5.1.2). Catalysed by pyrroline-5-carboxylate reductase: KLLA0_D10736g.

[Arginine biosynthesis, ornithine => arginine (module M00844, complete in this genome)]
(1) Carbamoyl phosphate + L-Ornithine => L-Citrulline. Carbamoyl phosphate + L-Ornithine <=> Orthophosphate + L-Citrulline (R01398, EC 2.1.3.3). Catalysed by ornithine carbamoyltransferase: KLLA0_F14366g.
(2) L-Citrulline + L-Aspartate => N-(L-Arginino)succinate. ATP + L-Citrulline + L-Aspartate <=> AMP + Diphosphate + N-(L-Arginino)succinate (R01954, EC 6.3.4.5). Catalysed by argininosuccinate synthase: KLLA0_C04037g.
(3) N-(L-Arginino)succinate => L-Arginine + Fumarate. N-(L-Arginino)succinate <=> Fumarate + L-Arginine (R01086, EC 4.3.2.1). Catalysed by argininosuccinate lyase: KLLA0_A08404g.

[Cysteine biosynthesis, homocysteine + serine => cysteine (module M00338, complete in this genome)]
(1) L-Serine + L-Homocysteine => L-Cystathionine. L-Serine + L-Homocysteine <=> L-Cystathionine + H2O (R01290, EC 4.2.1.22). Catalysed by cystathionine beta-synthase: KLLA0_F09317g.
(2) L-Cystathionine => L-Cysteine. L-Cystathionine + H2O <=> L-Cysteine + Ammonia + 2-Oxobutanoate (R01001, EC 4.4.1.1). Catalysed by cystathionine gamma-lyase: KLLA0_F07909g.

[Formaldehyde assimilation, ribulose monophosphate pathway (module M00345, partly present)]
(1) D-Ribulose 5-phosphate + Formaldehyde <=> D-arabino-Hex-3-ulose 6-phosphate. Reaction R05338. No gene is listed for this step.
(2) D-arabino-Hex-3-ulose 6-phosphate <=> D-Fructose 6-phosphate. Reaction R05339. No gene is listed for this step.
(3) D-Fructose 6-phosphate <=> D-Fructose 1,6-bisphosphate. ATP + D-Fructose 6-phosphate <=> ADP + D-Fructose 1,6-bisphosphate (R00756, EC 2.7.1.11). Catalysed by 6-phosphofructokinase 1: KLLA0_A05544g, KLLA0_F06248g.
(4) D-Fructose 1,6-bisphosphate <=> D-Glyceraldehyde 3-phosphate. D-Fructose 1,6-bisphosphate <=> Glycerone phosphate + D-Glyceraldehyde 3-phosphate (R01068, EC 4.1.2.13). Catalysed by fructose-bisphosphate aldolase, class II: KLLA0_E07569g.

[Further reactions]
* L-Threonine => 2-Oxobutanoate. L-Threonine <=> 2-Oxobutanoate + Ammonia (R00996, EC 4.3.1.19). Catalysed by threonine dehydratase: KLLA0_E19779g; L-serine/L-threonine ammonia-lyase: KLLA0_C00440g, KLLA0_E01805g.
* L-Methionine => S-Adenosyl-L-methionine. Orthophosphate + Diphosphate + S-Adenosyl-L-methionine <=> ATP + L-Methionine + H2O (R00177, EC 2.5.1.6). Catalysed by S-adenosylmethionine synthetase: KLLA0_C01782g.
* L-Arginine => L-Ornithine + Urea. L-Arginine + H2O <=> L-Ornithine + Urea (R00551, EC 3.5.3.1). Catalysed by arginase: KLLA0_F00704g.
* O-Phospho-L-homoserine => L-Threonine. O-Phospho-L-homoserine + H2O <=> L-Threonine + Orthophosphate (R01466, EC 4.2.3.1). Catalysed by threonine synthase: KLLA0_C09020g.
* D-erythro-3-Methylmalate => 2-Oxobutanoate. 2-Oxobutanoate + CO2 + NADH + H+ <=> D-erythro-3-Methylmalate + NAD+ (R00994, EC 1.1.1.85). Catalysed by 3-isopropylmalate dehydrogenase: KLLA0_D04906g.
* L-Arogenate => L-Phenylalanine. L-Arogenate <=> L-Phenylalanine + H2O + CO2 (R00691, EC 4.2.1.51). Catalysed by prephenate dehydratase: KLLA0_E07173g.
* O-Acetyl-L-serine + Hydrogen sulfide => L-Cysteine. O-Acetyl-L-serine + Hydrogen sulfide <=> L-Cysteine + Acetate (R00897, EC 2.5.1.47). Catalysed by cysteine synthase: KLLA0_C18029g, KLLA0_F01815g; O-acetylhomoserine/O-acetylserine sulfhydrylase: KLLA0_D04037g.
* D-Ribose 5-phosphate => 5-Phospho-alpha-D-ribose 1-diphosphate. ATP + D-Ribose 5-phosphate <=> AMP + 5-Phospho-alpha-D-ribose 1-diphosphate (R01049, EC 2.7.6.1). Catalysed by ribose-phosphate pyrophosphokinase: KLLA0_B02783g, KLLA0_C03916g, KLLA0_E20373g, KLLA0_F25718g.
* Pyruvate => Oxaloacetate. ATP + Pyruvate + HCO3- <=> ADP + Orthophosphate + Oxaloacetate (R00344, EC 6.4.1.1). Catalysed by pyruvate carboxylase: KLLA0_C05764g.
* 3-Methyl-2-oxobutanoic acid => alpha-Isopropylmalate. alpha-Isopropylmalate + CoA <=> Acetyl-CoA + 3-Methyl-2-oxobutanoic acid + H2O (R01213, EC 2.3.3.13). Catalysed by 2-isopropylmalate synthase: KLLA0_D14201g, KLLA0_F23529g.
* alpha-Isopropylmalate => (2R,3S)-3-Isopropylmalate. (2R,3S)-3-Isopropylmalate <=> alpha-Isopropylmalate (R10170, EC 4.2.1.33). Catalysed by 3-isopropylmalate dehydratase: KLLA0_A04961g.
* (2R,3S)-3-Isopropylmalate => 4-Methyl-2-oxopentanoate. (2R,3S)-3-Isopropylmalate + NAD+ <=> 4-Methyl-2-oxopentanoate + CO2 + NADH + H+ (R10052, EC 1.1.1.85). Catalysed by 3-isopropylmalate dehydrogenase: KLLA0_D04906g.
* L-Aspartate <=> Oxaloacetate. L-Aspartate + 2-Oxoglutarate <=> Oxaloacetate + L-Glutamate (R00355, EC 2.6.1.1). Catalysed by aspartate aminotransferase, cytoplasmic: KLLA0_F17754g; aspartate aminotransferase, mitochondrial: KLLA0_F13640g.
* L-Aspartate => L-Asparagine. ATP + L-Aspartate + L-Glutamine + H2O <=> AMP + Diphosphate + L-Asparagine + L-Glutamate (R00578, EC 6.3.5.4). Catalysed by asparagine synthase (glutamine-hydrolysing): KLLA0_B10868g.
* L-Glutamate => L-Glutamine. ATP + L-Glutamate + Ammonia <=> ADP + Orthophosphate + L-Glutamine (R00253, EC 6.3.1.2). Catalysed by glutamine synthetase: KLLA0_E06293g.
* L-Threonine <=> Glycine. L-Threonine <=> Glycine + Acetaldehyde (R00751, EC 4.1.2.48). Catalysed by threonine aldolase: KLLA0_E23959g, KLLA0_F16775g.
* Glycine <=> L-Serine. 5,10-Methylenetetrahydrofolate + Glycine + H2O <=> Tetrahydrofolate + L-Serine (R00945, EC 2.1.2.1). Catalysed by glycine hydroxymethyltransferase: KLLA0_F01210g, KLLA0_F08921g.
* L-Serine => Pyruvate. L-Serine <=> Pyruvate + Ammonia (R00220, EC 4.3.1.17, 4.3.1.19). Catalysed by threonine dehydratase: KLLA0_E19779g; L-serine/L-threonine ammonia-lyase: KLLA0_C00440g, KLLA0_E01805g.
* L-2-Aminoadipate => L-2-Aminoadipate 6-semialdehyde. L-2-Aminoadipate 6-semialdehyde + NADP+ + AMP + Diphosphate <=> L-2-Aminoadipate + NADPH + H+ + ATP (R11679, EC 1.2.1.95). Catalysed by L-2-aminoadipate reductase: KLLA0_B09218g.
* 2-Oxoglutarate <=> L-Glutamate. L-Alanine + 2-Oxoglutarate <=> Pyruvate + L-Glutamate (R00258, EC 2.6.1.2). Catalysed by alanine transaminase: KLLA0_F19162g.
* (S)-1-Pyrroline-5-carboxylate => L-Proline. L-Proline + NAD+ <=> (S)-1-Pyrroline-5-carboxylate + NADH + H+ (R01248, EC 1.5.1.2). Catalysed by pyrroline-5-carboxylate reductase: KLLA0_D10736g.
* O-Phospho-L-serine => L-Cysteine. O-Phospho-L-serine + Hydrogen sulfide <=> L-Cysteine + Orthophosphate (R07274, EC 2.5.1.47). Catalysed by cysteine synthase: KLLA0_C18029g, KLLA0_F01815g.
* L-Histidinol => L-Histidine. L-Histidinol + 2 NAD+ + H2O <=> L-Histidine + 2 NADH + 2 H+ (R01158, EC 1.1.1.23). Catalysed by phosphoribosyl-ATP pyrophosphohydrolase / phosphoribosyl-AMP cyclohydrolase / histidinol dehydrogenase: KLLA0_C01452g.
* L-Leucine <=> 4-Methyl-2-oxopentanoate. L-Leucine + 2-Oxoglutarate <=> 4-Methyl-2-oxopentanoate + L-Glutamate (R01090, EC 2.6.1.42). Catalysed by branched-chain amino acid aminotransferase: KLLA0_A10307g.

[Other genes on the map]
* KLLA0_E19625g: uncharacterized protein [K00264; EC 1.4.1.14]

[Modules complete in this genome]
* Valine/isoleucine biosynthesis, pyruvate => valine / 2-oxobutanoate => isoleucine (M00019)
* Serine biosynthesis, glycerate-3P => serine (M00020)
* Shikimate pathway, phosphoenolpyruvate + erythrose-4P => chorismate (M00022)
* Tryptophan biosynthesis, chorismate => tryptophan (M00023)
* Phenylalanine biosynthesis, chorismate => phenylpyruvate => phenylalanine (M00024)
* Tyrosine biosynthesis, chorismate => HPP => tyrosine (M00025)
* Histidine biosynthesis, PRPP => histidine (M00026)
* Ornithine biosynthesis, glutamate => ornithine (M00028)
* Lysine biosynthesis, AAA pathway, 2-oxoglutarate => 2-aminoadipate => lysine (M00030)
* Cysteine biosynthesis, homocysteine + serine => cysteine (M00338)
* Citrate cycle, first carbon oxidation, oxaloacetate => 2-oxoglutarate (M00010)
* Glycolysis, core module involving three-carbon compounds (M00002)
* PRPP biosynthesis, ribose-5P => PRPP (M00005)
* Lysine biosynthesis, 2-oxoglutarate => 2-oxoadipate (M00433)
* Pentose phosphate pathway, non-oxidative phase, fructose-6P => ribose-5P (M00007)
* Proline biosynthesis, glutamate => proline (M00015)
* Methionine biosynthesis, aspartate => homoserine => methionine (M00017)
* Threonine biosynthesis, aspartate => homoserine => threonine (M00018)
* Isoleucine biosynthesis, threonine => 2-oxobutanoate => isoleucine (M00570)
* Leucine biosynthesis, 2-oxoisovalerate => 2-oxoisocaproate (M00432)
* Arginine biosynthesis, ornithine => arginine (M00844)
